Cardiolipin Biosynthesis CL(13:0/21:0/23:0/24:0) (SMP0270305, PW272099)

Organism: Mus musculus
Category: Metabolite Pathway / Metabolic
Propagated by homology from PW197608

Summary
Cardiolipin (CL) is an important component of the inner mitochondrial membrane where it constitutes about 20% of the total lipid composition. It is essential for the optimal function of numerous enzymes that are involved in mitochondrial energy metabolism (Wikipedia). Cardiolipin biosynthesis occurs mainly in the mitochondria, but there also exists an alternative synthesis route for CDP-diacylglycerol that takes place in the endoplasmic reticulum. This second route may supplement this pathway. All membrane-localized enzymes are coloured dark green in the image. First, dihydroxyacetone phosphate (or glycerone phosphate) from glycolysis is used by the cytosolic enzyme glycerol-3-phosphate dehydrogenase [NAD(+)] to synthesize sn-glycerol 3-phosphate. Second, the mitochondrial outer membrane enzyme glycerol-3-phosphate acyltransferase esterifies an acyl-group to the sn-1 position of sn-glycerol 3-phosphate to form 1-acyl-sn-glycerol 3-phosphate (lysophosphatidic acid or LPA). Third, the enzyme 1-acyl-sn-glycerol-3-phosphate acyltransferase converts LPA into phosphatidic acid (PA or 1,2-diacyl-sn-glycerol 3-phosphate) by esterifying an acyl-group to the sn-2 position of the glycerol backbone. PA is then transferred to the inner mitochondrial membrane to continue cardiolipin synthesis. Fourth, magnesium-dependent phosphatidate cytidylyltransferase catalyzes the conversion of PA into CDP-diacylglycerol. Fifth, CDP-diacylglycerol--glycerol-3-phosphate 3-phosphatidyltransferase synthesizes phosphatidylglycerophosphate (PGP). Sixth, phosphatidylglycerophosphatase and protein-tyrosine phosphatase dephosphorylates PGP to form phosphatidylglycerol (PG). Last, cardiolipin synthase catalyzes the synthesis of cardiolipin by transferring a phosphatidyl group from a second CDP-diacylglycerol to PG. It requires a divalent metal cation cofactor.

References
PMID 3027100, PMID 3755721, PMID 3015943, PMID 1721057, PMID 16682971, PMID 16141072